AGORA2 Escherichia coli P02997067 6: Pyruvate metabolism
Organism: Escherichia coli P02997067 6
24 reactions and 35 genes.

1. acetaldehyde dehydrogenase (acetylating) (ACALD), EC 1.2.1.10
   Acetaldehyde + CoA + NAD+ <=> Acetyl-CoA + H+ + NADH  (cytosol)
   Genes: ECP029970676_RS09945 or ECP029970676_RS16950

2. Acetyl-CoA:carbon-dioxide ligase (ADP-forming) (ACCOACL), EC 6.4.1.2
   Acetyl-CoA + Carboxybiotin-carboxyl-carrier protein => Holocarboxylase (biotin covalent bound to Lys residue of apoC) + Malonyl-CoA  (cytosol)
   Genes: ECP029970676_RS16225 and ECP029970676_RS03225

3. Pyruvate-flavodoxin oxidoreductase (EC 1.2.7.-) (POR4), EC 1.2.7.1
   Acetyl-CoA + CO2 + Reduced ferredoxin <=> CoA + Oxidized ferredoxin + H+ + Pyruvate  (cytosol)
   Genes: ECP029970676_RS08475

4. D-Lactate Dehydrogenase (LDH_D), EC 1.1.1.28
   D-lactate + NAD+ <=> H+ + NADH + Pyruvate  (cytosol)
   Genes: ECP029970676_RS15335 or ECP029970676_RS08490

5. pyruvate formate lyase (PFL), EC 2.3.1.54
   CoA + Pyruvate => Acetyl-CoA + Formate  (cytosol)
   Genes: (ECP029970676_RS06395 or ECP029970676_RS20800 or ECP029970676_RS25430) or (ECP029970676_RS25435 or ECP029970676_RS06400 or ECP029970676_RS07020)

6. phosphotransacetylase (PTAr), EC 2.3.1.8
   Acetyl-CoA + phosphate <=> Acetyl phosphate + CoA  (cytosol)
   Genes: ECP029970676_RS16130

7. acetate kinase (ACKr), EC 2.7.2.1
   Acetate + ATP <=> Acetyl phosphate + ADP  (cytosol)
   Genes: ECP029970676_RS16125 or ECP029970676_RS20805

8. acylphosphatase (2) (ACYP_2), EC 3.6.1.7
   Acetyl phosphate + H2O => Acetate + H+ + phosphate  (cytosol)
   Genes: ECP029970676_RS07365

9. Formate-hydrogen lyase (FHL), EC 1.2.1.2, 1.12.1.2
   Formate + H+ => CO2 + Hydrogen  (cytosol)

10. pyruvate oxidase (POX), EC 1.2.2.2
   H2O + Pyruvate + Ubiquinone-8 => Acetate + CO2 + Ubiquinol-8  (cytosol)
   Genes: ECP029970676_RS06860

11. 2-Oxogluterate synthase (AKGS), EC 1.2.4.2, 1.8.1.4, 2.3.1.61
   CO2 + NADH + Succinyl-CoA => 2-Oxoglutarate + CoA + NAD+  (cytosol)
   Genes: ECP029970676_RS05975 or ECP029970676_RS05980

12. alcohol dehydrogenase (glycerol) (ALCD19), EC 1.1.1.1
   D-Glyceraldehyde + H+ + NADH <=> Glycerol + NAD+  (cytosol)
   Genes: ECP029970676_RS27015 or ECP029970676_RS04020 or ECP029970676_RS23160 or ECP029970676_RS10895 or ECP029970676_RS09945

13. Lactaldehyde Dehydrogenase (LCADi), EC 1.2.1.22
   H2O + (S)-lactaldehyde + NAD+ => 2 H+ + L-lactate + NADH  (cytosol)
   Genes: ECP029970676_RS23155 or ECP029970676_RS08640

14. L-Lactate dehydrogenase, irreversible (L_LACD)
   2 Ferricytochrome c + L-lactate => 2 Ferrocytochrome C + 2 H+ + Pyruvate  (cytosol)
   Genes: ECP029970676_RS23270

15. L-Lactate dehydrogenase (ubiquinone) (L_LACD2), EC 1.1.2.3
   L-lactate + Ubiquinone-8 => Pyruvate + Ubiquinol-8  (cytosol)
   Genes: ECP029970676_RS23270

16. L-Lactate dehydrogenase (menaquinone) (L_LACD3), EC 1.1.2.3
   L-lactate + Menaquinone 8 => Menaquinol 8 + Pyruvate  (cytosol)
   Genes: ECP029970676_RS23270

17. Malic Enzyme (NADP) (ME2), EC 1.1.1.40
   L-malate + NADP+ => CO2 + NADPH + Pyruvate  (cytosol)
   Genes: ECP029970676_RS16990

18. phosphoenolpyruvate carboxylase, reversible (PPCr), EC 4.1.1.31
   H+ + Oxaloacetate + phosphate <=> CO2 + H2O + Phosphoenolpyruvate  (cytosol)
   Genes: ECP029970676_RS25455

19. Dihydroxyacetone phosphotransferase (DHAPT), EC 2.7.1.121
   glycerone + Phosphoenolpyruvate => Dihydroxyacetone phosphate + Pyruvate  (cytosol)
   Genes: ECP029970676_RS09710 or ECP029970676_RS09710 or ECP029970676_RS09710 or ECP029970676_RS09715 or ECP029970676_RS09710 or ECP029970676_RS09720

20. Methylglyoxal Synthase (MGSA), EC 4.2.3.3
   Dihydroxyacetone phosphate => methylglyoxal + phosphate  (cytosol)
   Genes: ECP029970676_RS07335

21. Lactoylglutathione Lyase (LGTHL), EC 4.4.1.5
   Reduced glutathione + methylglyoxal => (R)-S-lactoylglutathionate(1-)  (cytosol)
   Genes: ECP029970676_RS12335

22. Hydroxyacylglutathione Hydrolase (GLYOX), EC 3.1.2.6
   H2O + (R)-S-lactoylglutathionate(1-) => Reduced glutathione + H+ + D-lactate  (cytosol)
   Genes: ECP029970676_RS03390

23. D-Lactate dehydrogenase irreversible (D_LACD), EC 1.1.2.4, 1.1.2.5
   2 Ferricytochrome c + D-lactate => 2 Ferrocytochrome C + 2 H+ + Pyruvate  (cytosol)
   Genes: ECP029970676_RS08490 or ECP029970676_RS15335

24. D-lactate dehydrogenase (LDH_D2), EC 1.1.2.4
   D-lactate + Ubiquinone-8 => Pyruvate + Ubiquinol-8  (cytosol)
   Genes: ECP029970676_RS08490 or ECP029970676_RS15335